Gut microbiome atlas model msp_0198: Folate biosynthesis
Organism: Coprobacter secundus == Gabonia massiliensis (metagenomic species pangenome msp_0198)
16 reactions.
The model file names no subsystems; reactions are grouped by the subsystem or pathway that their identifiers have in BiGG, VMH, KEGG or MetaCyc, so a group may be only a fragment of its pathway.

reaction | equation | compartment | EC | gene rule | PMID
rxn00302: GTP 7,8-8,9-dihydrolase | H2O + GTP => Formamidopyrimidine nucleoside triphosphate | cytosol | 3.5.4.16 | - | -
rxn03419: Formamidopyrimidine nucleoside triphosphate 7,8-8,9-dihydrolase | H2O + Formamidopyrimidine nucleoside triphosphate <=> Formate + H+ + 2,5-Diaminopyrimidine nucleoside triphosphate | cytosol | 3.5.4.16 | - | -
rxn03421: GTP 7,8-8,9-dihydrolase | 2,5-Diaminopyrimidine nucleoside triphosphate <=> 2,5-Diamino-6-(5'-triphosphoryl-3',4'-trihydroxy-2'-oxopentyl)- amino-4-oxopyrimidine | cytosol | 3.5.4.16, 6.-.-.- | - | -
rxn03174: 2-Amino-4-hydroxy-6-(erythro-1,2,3-trihydroxypropyl) | 2,5-Diamino-6-(5'-triphosphoryl-3',4'-trihydroxy-2'-oxopentyl)- amino-4-oxopyrimidine => H2O + 7,8-Dihydroneopterin 3'-triphosphate | cytosol | 3.5.4.16 | - | -
rxn02986: 2-Amino-4-hydroxy-6-(erythro-1,2,3-trihydroxypropyl) | 7,8-Dihydroneopterin 3'-triphosphate <=> H+ + Triphosphate + 6-Pyruvoyltetrahydropterin | cytosol | 4.2.3.12 | - | -
rxn03167: 2-Amino-4-hydroxy-6-(erythro-1,2,3-trihydroxypropyl) | 3 H2O + 7,8-Dihydroneopterin 3'-triphosphate => 3 Phosphate + 3 H+ + Dihydroneopterin | cytosol | 3.1.3.1 | - | -
rxn02504: 2-Amino-4-hydroxy-6-(D-erythro-1,2,3-trihydroxypropyl)-7,8- | Dihydroneopterin <=> Glycolaldehyde + 6-hydroxymethyl dihydropterin | cytosol | 4.1.2.25 | - | -
rxn02200: 2-Amino-4-hydroxy-6-hydroxymethyl-7,8-dihydropteridine:4- | ABEE + 6-hydroxymethyl dihydropterin => H2O + Dihydropteroate | cytosol | 2.5.1.15 | - | -
rxn01603: 7,8-dihydropteroate:L-glutamate ligase (ADP-forming) | ATP + L-Glutamate + Dihydropteroate => ADP + Phosphate + H+ + Dihydrofolate | cytosol | 6.3.2.12, 6.3.2.17 | - | -
rxn02503: ATP:2-amino-4-hydroxy-6-hydroxymethyl-7,8-dihydropteridine | ATP + 6-hydroxymethyl dihydropterin => AMP + 2-Amino-4-hydroxy-6-hydroxymethyl-7-8-dihydropteridinediphosphate | cytosol | 2.7.6.3 | - | -
rxn02201: 2-Amino-4-hydroxy-6-hydroxymethyl-7,8-dihydropteridine- | ABEE + 2-Amino-4-hydroxy-6-hydroxymethyl-7-8-dihydropteridinediphosphate => PPi + Dihydropteroate | cytosol | 2.5.1.15 | - | -
rxn01257: chorismate:L-glutamine aminotransferase | L-Glutamine + Chorismate => L-Glutamate + ADC | cytosol | 2.6.1.85 | - | -
rxn00689: Tetrahydrofolate:L-glutamate gamma-ligase (ADP-forming) | ATP + L-Glutamate + Tetrahydrofolate => ADP + Phosphate + H+ + THF-L-glutamate | cytosol | 6.3.2.17 | - | -
rxn03841: 4-amino-4-deoxychorismate pyruvate-lyase | ADC => Pyruvate + H+ + ABEE | cytosol | 4.1.3.38 | - | -
rxn01313: NADH:6,7-dihydropteridine oxidoreductase | NADH + H+ + Dihydrobiopterin => NAD + Tetrahydrobiopterin | cytosol | 1.5.1.34 | - | -
rxn01314: NADPH:6,7-dihydropteridine oxidoreductase | NADPH + H+ + Dihydrobiopterin => NADP + Tetrahydrobiopterin | cytosol | 1.5.1.34 | - | -